EMBL GEMs Vibrio fluvialis ATCC 33809: Transport, Outer Membrane
Organism: Vibrio fluvialis ATCC 33809
42 reactions and 16 genes.
The model file names no subsystems; reactions are grouped by the subsystem or pathway that their identifiers have in BiGG, VMH, KEGG or MetaCyc, so a group may be only a fragment of its pathway.

1. 1,4-alpha-D-glucan transport via diffusion (extracellular to periplasm) irreversible, EC 2.4.1.161
   1,4-alpha-D-glucan [extracellular space] -> 1,4-alpha-D-glucan [periplasm]
   Genes: lamB

2. Ketogluconate transport via diffusion  extracellular to periplasm
   2-Dehydro-D-gluconate [extracellular space] <-> 2-Dehydro-D-gluconate [periplasm]

3. 3,4DHBZt2
   3,4-Dihydroxybenzoate [extracellular space] <-> 3,4-Dihydroxybenzoate [periplasm]
   Genes: AL536_RS23500

4. Adenosine transport via diffusion (extracellular to periplasm)
   Adenosine [extracellular space] <-> Adenosine [periplasm]
   Genes: AL536_RS40195

5. Arsenate transporter (extracellular to periplasm)
   Arsenate [extracellular space] <-> Arsenate [periplasm]
   Genes: WP_081094796.1

6. Butanol transport via diffusion (extracellular to periplasm)
   Butanol [extracellular space] <-> Butanol [periplasm]
   Genes: WP_081094796.1

7. Chloramphenicol transport via TolC system
   Chloramphenicol [periplasm] + H+ [periplasm] -> H+ [cytosol] + Chloramphenicol [extracellular space]
   Genes: tolC and AL536_RS42840 and AL536_RS42845

8. Deoxyadenosine transport via diffusion (extracellular to periplasm)
   Deoxyadenosine [extracellular space] <-> Deoxyadenosine [periplasm]
   Genes: AL536_RS40195

9. Deoxycytidine transport via diffusion (extracellular to periplasm)
   Deoxycytidine [extracellular space] <-> Deoxycytidine [periplasm]
   Genes: AL536_RS40195

10. Fatty acid (dodecanoate) transport via facilitated irreversible diffusion (extracellular to periplasm)
   Dodecanoate (n-C12:0) [extracellular space] -> Dodecanoate (n-C12:0) [periplasm]
   Genes: AL536_RS38765 or AL536_RS38770

11. Doxorubicin transport via TolC system
   Doxorubicin [periplasm] + H+ [periplasm] -> H+ [cytosol] + Doxorubicin [extracellular space]
   Genes: tolC and AL536_RS42840 and AL536_RS42845

12. Deoxyuridine transport via diffusion (extracellular to periplasm)
   Deoxyuridine [extracellular space] <-> Deoxyuridine [periplasm]
   Genes: AL536_RS40195

13. Ferric-dicitrate transport via ton system (extracellular)
   Fe(III)dicitrate [extracellular space] + H+ [periplasm] -> H+ [cytosol] + Fe(III)dicitrate [periplasm]
   Genes: tolQ and AL536_RS36045 and tolR and AL536_RS44080

14. Fe-enterobactin transport via ton system (extracellular)
   Fe-enterobactin [extracellular space] + H+ [periplasm] -> H+ [cytosol] + Fe-enterobactin [periplasm]
   Genes: tolQ and AL536_RS36045 and tolR

15. Fusidic acid transport via TolC system
   Fusidic acid [periplasm] + H+ [periplasm] -> H+ [cytosol] + Fusidic acid [extracellular space]
   Genes: tolC and AL536_RS42840 and AL536_RS42845

16. Guanine transport via diffusion (extracellular to periplasm)
   Guanine [extracellular space] <-> Guanine [periplasm]
   Genes: AL536_RS40195 or WP_081094796.1

17. Hexadecanoate transport via facilitated irreversible diffusion (extracellular to periplasm)
   Hexadecanoate (n-C16:0) [extracellular space] -> Hexadecanoate (n-C16:0) [periplasm]
   Genes: AL536_RS38765 or AL536_RS38770

18. Hexadecenoate transport via facilitated irreversible diffusion (extracellular to periplasm)
   Hexadecenoate (n-C16:1) [extracellular space] -> Hexadecenoate (n-C16:1) [periplasm]
   Genes: AL536_RS38765 or AL536_RS38770

19. 4-hydroxyphenylacetate transport via diffusion (extracellular to periplasm)
   4-Hydroxyphenylacetate [extracellular space] <-> 4-Hydroxyphenylacetate [periplasm]
   Genes: AL536_RS23120 or AL536_RS29695 or AL536_RS31220

20. Isobutyrate transport via diffusion (extracellular to periplasm)
   Isobutyrate [extracellular space] <-> Isobutyrate [periplasm]
   Genes: WP_081094796.1

21. Inosine transport via diffusion (extracellular to periplasm)
   Inosine [extracellular space] <-> Inosine [periplasm]
   Genes: AL536_RS40195

22. KDO(2)-lipid IV A transport via vector (periplasm to extracellular)
   KDO(2)-lipid IV(A) [periplasm] -> KDO(2)-lipid IV(A) [extracellular space]

23. Maltohexaose transport via diffusion (extracellular to periplasm) irreversible
   Maltohexaose [extracellular space] -> Maltohexaose [periplasm]
   Genes: lamB

24. MaltopentaoseMaltotriose transport via diffusion (extracellular to periplasm) irreversible
   Maltopentaose [extracellular space] -> Maltopentaose [periplasm]
   Genes: lamB

25. MaltoseMaltotriose transport via diffusion (extracellular to periplasm) irreversible
   Maltose [extracellular space] -> Maltose [periplasm]
   Genes: lamB

26. Maltotriose transport via diffusion (extracellular to periplasm) irreversible
   Maltotriose [extracellular space] -> Maltotriose [periplasm]
   Genes: lamB

27. MaltotetraoseMaltotriose transport via diffusion (extracellular to periplasm) irreversible
   Maltotetraose [extracellular space] -> Maltotetraose [periplasm]
   Genes: lamB

28. Minocycline transport via TolC system
   H+ [periplasm] + Minocycline [periplasm] -> H+ [cytosol] + Minocycline [extracellular space]
   Genes: tolC and AL536_RS42840 and AL536_RS42845

29. Nitrogen exchange, diffusion (extra-organism to periplasm)
   Nitrogen [extracellular space] <-> Nitrogen [periplasm]
   Genes: WP_081094796.1

30. Octadecanoate transport via facilitated irreversible diffusion (extracellular to periplasm)
   Octadecanoate (n-C18:0) [extracellular space] -> Octadecanoate (n-C18:0) [periplasm]
   Genes: AL536_RS38765 or AL536_RS38770

31. Octadecenoate (n-C18:1) transport via facilitated irreversible diffusion (extracellular to periplasm)
   Octadecenoate (n-C18:1) [extracellular space] -> Octadecenoate (n-C18:1) [periplasm]
   Genes: AL536_RS38765 or AL536_RS38770

32. Oxalate:Formate antiporter (extracellular to periplasm)
   Oxalate [extracellular space] <-> Oxalate [periplasm]
   Genes: WP_081094796.1

33. Salmochelin S4 Fe III transport via ton system extracellular
   H+ [periplasm] + Salmochelin-S4-Fe-III [extracellular space] -> H+ [cytosol] + Salmochelin-S4-Fe-III [periplasm]

34. Toluene  outer membrane porin transport
   Toluene [extracellular space] <-> Toluene [periplasm]
   Genes: WP_081094796.1

35. Tetradecanoate transport via facilitated irreversible diffusion (extracellular to periplasm)
   Tetradecanoate (n-C14:0) [extracellular space] -> Tetradecanoate (n-C14:0) [periplasm]
   Genes: AL536_RS38765 or AL536_RS38770

36. Tetradecenoate transport via facilitated irreversible diffusion (extracellular to periplasm)
   Tetradecenoate (n-C14:1) [extracellular space] -> Tetradecenoate (n-C14:1) [periplasm]
   Genes: AL536_RS38765 or AL536_RS38770

37. Tetracycline transport via TolC system
   H+ [periplasm] + Tetracycline [periplasm] -> H+ [cytosol] + Tetracycline [extracellular space]
   Genes: tolC and AL536_RS42840 and AL536_RS42845

38. Uridine transport via diffusion (extracellular to periplasm)
   Uridine [extracellular space] <-> Uridine [periplasm]
   Genes: AL536_RS40195

39. Novobiocin transport via diffusion (extracellular to periplasm)
   Novobiocin [extracellular space] <-> Novobiocin [periplasm]
   Genes: none (spontaneous)

40. Novobiocin transport via TolC system
   H+ [periplasm] + Novobiocin [periplasm] -> H+ [cytosol] + Novobiocin [extracellular space]
   Genes: tolC and AL536_RS42840 and AL536_RS42845

41. Rifampin transport via diffusion (extracellular to periplasm)
   Rifampin [extracellular space] <-> Rifampin [periplasm]
   Genes: none (spontaneous)

42. Rifampin transport via TolC system
   H+ [periplasm] + Rifampin [periplasm] -> H+ [cytosol] + Rifampin [extracellular space]
   Genes: tolC and AL536_RS42840 and AL536_RS42845